bin26_SPAdes_re-assembly_contigs.fa_assembly.RAST.mdl (vicru93/Community-scale-metabolic-modelling-in-AD): genome-scale metabolic model of an organism or community that the file does not name
File bin26_SPAdes_re-assembly_contigs.fa_assembly.RAST.mdl.xml in the GitHub repository vicru93/Community-scale-metabolic-modelling-in-AD.

The model has 937 reactions, 930 metabolites and 1035 genes. Metabolites by compartment: cytosol 837, extracellular space 93.
The model file names no subsystems; reactions are grouped by the subsystem or pathway that their identifiers have in BiGG, VMH, KEGG or MetaCyc, so a group may be only a fragment of its pathway.

Subsystems (reactions, genes):
- Reactions with no subsystem: 98, 244
- Exchange and demand reactions: 94, 0
- Purine metabolism: 50, 56
- Transport: 49, 60
- Pyrimidine metabolism: 48, 62
- Fatty acid biosynthesis: 28, 42
- Porphyrin and chlorophyll metabolism: 19, 14
- Phenylalanine, tyrosine and tryptophan biosynthesis: 19, 28
- Folate biosynthesis: 18, 32
- Glycerophospholipid metabolism: 18, 13
- Galactose metabolism: 17, 28
- Valine, leucine and isoleucine degradation: 16, 21
- Transport, extracellular: 16, 24
- Terpenoid backbone biosynthesis: 16, 12
- Glycolysis / Gluconeogenesis: 15, 37
- Arginine and proline metabolism: 15, 13
- Alanine, aspartate and glutamate metabolism: 15, 42
- Glycine, serine and threonine metabolism: 15, 27
- Valine, leucine and isoleucine biosynthesis: 14, 18
- Transport, Inner Membrane: 13, 18
- Cysteine and methionine metabolism: 12, 28
- Histidine metabolism: 12, 10
- Lipopolysaccharide biosynthesis: 12, 23
- Citrate cycle (TCA cycle): 11, 28
- Amino sugar and nucleotide sugar metabolism: 11, 12
- Lysine biosynthesis: 11, 11
- Pentose phosphate pathway: 11, 20
- Pantothenate and CoA biosynthesis: 10, 12
- Nicotinate and nicotinamide metabolism: 10, 25
- Riboflavin metabolism: 9, 6
- One carbon pool by folate: 9, 14
- Fatty Acid Degradation: 9, 4
- Murein Recycling: 8, 6
- Ubiquinone and other terpenoid-quinone biosynthesis: 8, 10
- Streptomycin biosynthesis: 7, 16
- Cell Envelope Biosynthesis: 7, 12
- Pentose and glucuronate interconversions: 7, 9
- Cofactor and Prosthetic Group Biosynthesis: 7, 0
- Peptidoglycan biosynthesis: 6, 7
- Methane metabolism: 6, 22
- Starch and sucrose metabolism: 6, 28
- Inorganic Ion Transport and Metabolism: 6, 6
- biotin biosynthesis I: 6, 14
- Fatty acid elongation: 6, 0
- Alternate Carbon Metabolism: 5, 15
- Sulfur metabolism: 5, 9
- Fructose and mannose metabolism: 4, 8
- superpathway of chorismate metabolism: 4, 4
- beta-Alanine metabolism: 4, 8
- Nitrogen metabolism: 4, 4
- Propanoate metabolism: 4, 15
- Pyruvate metabolism: 4, 9
- Vitamin B6 metabolism: 4, 8
- Transport, Outer Membrane Porin: 4, 2
- Glutathione metabolism: 3, 6
- Inositol phosphate metabolism: 3, 4
- Carbon fixation in photosynthetic organisms: 3, 10
- Glyoxylate and dicarboxylate metabolism: 3, 3
- Amino Acid Metabolism: 2, 4
- Oxidative Phosphorylation: 2, 8
- Cysteine Metabolism: 2, 4
- Taurine and hypotaurine metabolism: 2, 8
- Lipoic acid metabolism: 2, 2
- Biotin metabolism: 2, 2
- Lysine degradation: 2, 2
- Citric Acid Cycle: 2, 2
- Tryptophan metabolism: 2, 4
- Fatty acid activation: 2, 10
- D-Alanine metabolism: 2, 7
- long-chain fatty acid activation: 2, 10
- Thiamine metabolism: 2, 4
- Nucleotide Salvage Pathway: 2, 2
- Glycerolipid metabolism: 2, 2
- reductive acetyl coenzyme A pathway I (homoacetogenic bacteria): 2, 6
- Transport, Mitochondrial: 2, 0
- Fatty Acid Metabolism: 2, 0
- muropeptide degradation: 2, 0
- Biosynthesis of siderophore group nonribosomal peptides: 1, 2
- Benzoate degradation: 1, 2
- Threonine and Lysine Metabolism: 1, 1
- (aminomethyl)phosphonate degradation: 1, 2
- Valine, leucine, and isoleucine metabolism: 1, 2
- Tyrosine metabolism: 1, 2
- Selenoamino acid metabolism: 1, 2
- Transport, periplasmatic: 1, 4
- superoxide radicals degradation: 1, 6
- Oxidoreduction of electron transfer metabolites: 1, 4
- heterolactic fermentation: 1, 4
- Butanoate metabolism: 1, 10
- Transport, Nuclear: 1, 2
- acetoin degradation: 1, 1
- enterobacterial common antigen biosynthesis: 1, 4
- aerobic respiration I (cytochrome c): 1, 4
- Carbon fixation pathways in prokaryotes: 1, 2
- D-Glutamine and D-glutamate metabolism: 1, 2
- Aminobenzoate degradation: 1, 4
- 9-decynoate biosynthesis: 1, 8
- sedoheptulose bisphosphate bypass: 1, 4
- pentose phosphate pathway (oxidative branch) I: 1, 2
- aminopropanol phosphate biosynthesis II: 1, 1
- Phenylalanine metabolism: 1, 8
- methanogenesis from H2 and CO2: 1, 8
- methanogenesis from acetate: 1, 6
- pyruvate fermentation to acetate and lactate I: 1, 1
- superpathway of branched chain amino acid biosynthesis: 1, 2
- ATP biosynthesis: 1, 16
- assimilatory sulfate reduction III: 1, 2
- methylerythritol phosphate pathway I: 1, 2
- Entner-Doudoroff pathway III (semi-phosphorylative): 1, 2
- thiazole component of thiamine diphosphate biosynthesis I: 1, 2
- Transport, Peroxisomal: 1, 0
- L-lysine degradation VII: 1, 0
- nitrate reduction I (denitrification): 1, 0
- superpathway of (Kdo)2-lipid A biosynthesis: 1, 0
- Cofactor Metabolism: 1, 0
- L-lysine biosynthesis I: 1, 0
- Teichoic acid biosynthesis: 1, 0
- superpathway of phospholipid biosynthesis I (bacteria): 1, 0
- Fatty acid oxidation: 1, 0
- Synthesis and degradation of ketone bodies: 1, 0
- Purine and Pyrimidine Biosynthesis: 1, 0
- Anaplerotic Reactions: 1, 0

Biomass reaction GramNegativeBiomass: 0.0121667 DNA + 0.544167 Protein + 0.191167 mRNA + 0.00160004 CoA + 0.00160004 ACP + 0.00160004 NAD + 0.00160004 NADP + 0.00160004 K+ + 0.00160004 Mg + 0.00160004 fe3 + 0.00160004 Ca2+ + 0.00160004 Cl- + 0.00160004 Co2+ + 0.00160004 Cu2+ + 0.00160004 FAD + 0.00160004 Fe2+ + 0.00160004 Mn2+ + 0.00160004 Sulfate + 0.00160004 Zn2+ + 0.00160004 Pyridoxal phosphate + 0.00160004 Riboflavin + 0.00160004 S-Adenosyl-L-methionine + 0.00160004 10-Formyltetrahydrofolate + 0.00160004 Tetrahydrofolate + 0.00160004 5-Methyltetrahydrofolate + 0.00160004 GSH + 0.00160004 Heme + 0.00160004 Siroheme + 0.00160004 Spermidine + 0.00160004 Putrescine + 0.00160004 TPP + 0.00160004 Ubiquinone-8 + 0.00160004 2-Demethylmenaquinone 8 + 0.00160004 Menaquinone 8 + 0.00160004 Calomide + 0.0248035 Stearoylcardiolipin (B. subtilis) + 0.0248035 Phosphatidylglycerol dioctadecanoyl + 0.0248035 phosphatidylethanolamine dioctadecanoyl + 0.0320793 Lauroyl-KDO2-lipid IV(A) + 0.0320793 Bactoprenyl diphosphate + 0.0320793 Peptidoglycan polymer (n subunits) + 40 ATP + 40 H2O => 0.00160004 apo-ACP + 39.9984 Phosphate + 0.00160004 Dimethylbenzimidazole + 0.00160004 Cobinamide + 0.0320793 Peptidoglycan polymer (n-1 subunits) + 40 ADP + 40 H+ + Biomass